Nucleotide salvage pathway in Staphylococcus aureus M1228
Subsystem of AGORA2 Staphylococcus aureus M1228, a genome-scale metabolic model of Staphylococcus aureus M1228, version 2.01. It holds 4 reactions and 4 genes.

reaction | equation | compartment | EC | gene rule | PMID
ADPT: Adenine Phosphoribosyltransferase | Adenine + 5-Phospho-alpha-D-ribose 1-diphosphate -> AMP + Diphosphate | cytosol | 2.4.2.7, 2.4.2.8 | I894_RS15110 | -
GUAPRT: Guanine Phosphoribosyltransferase | Guanine + 5-Phospho-alpha-D-ribose 1-diphosphate -> GMP + Diphosphate | cytosol | 2.4.2.22, 2.4.2.7, 2.4.2.8 | I894_RS09545 | -
HXPRT: Hypoxanthine Phosphoribosyltransferase (Hypoxanthine) | Hypoxanthine + 5-Phospho-alpha-D-ribose 1-diphosphate -> IMP + Diphosphate | cytosol | 2.4.2.8 | I894_RS09545 | -
UPPRT: uracil phosphoribosyltransferase | 5-Phospho-alpha-D-ribose 1-diphosphate + uracil -> Diphosphate + UMP | cytosol | 2.4.2.9 | (I894_RS12535 or I894_RS04310) and I894_RS12535 | -

Genes: I894_RS15110, I894_RS09545, I894_RS12535, I894_RS04310